Pathway: Sulfur cycle - Nonomuraea phyllanthi
KEGG pathway now01320
Organism: Nonomuraea phyllanthi (Prokaryotes > Bacteria > Actinomycetota > Nonomuraea)
Projected from a reference pathway through KEGG orthologs, so not all of it need apply to this organism.
Class: Pathway map

## Assimilatory sulfate reduction, sulfate => H2S (module M00176, partly present)
1) Sulfate => Adenylyl sulfate. ATP + Sulfate <=> Diphosphate + Adenylyl sulfate (R00529, EC 2.7.7.4). Catalysed by sulfate adenylyltransferase subunit 1: cysN (GBF35_45215); sulfate adenylyltransferase subunit 2: cysD (GBF35_45220); sulfate adenylyltransferase: cysC (GBF35_45155).
2) Adenylyl sulfate => 3'-Phosphoadenylyl sulfate. Reaction R00509. No gene is listed for this step.
3) 3'-Phosphoadenylyl sulfate => Sulfite. Thioredoxin + 3'-Phosphoadenylyl sulfate <=> Thioredoxin disulfide + Sulfite + Adenosine 3',5'-bisphosphate (R02021, EC 1.8.4.8). Catalysed by phosphoadenosine phosphosulfate reductase: GBF35_36660.
4) Sulfite => Hydrogen sulfide. Hydrogen sulfide + 6 Oxidized ferredoxin + 3 H2O <=> Sulfite + 6 Reduced ferredoxin + 6 H+ (R00859, EC 1.8.7.1). Catalysed by sulfite reductase (ferredoxin): GBF35_36650.

## Further reactions
- Hydrogen sulfide => L-Cysteine. O-Acetyl-L-serine + Hydrogen sulfide <=> L-Cysteine + Acetate (R00897, EC 2.5.1.47). Catalysed by cysteine synthase: GBF35_05125, GBF35_42365.

## Other genes on the map
- GBF35_16140: DoxX family membrane protein [K16937; EC 1.8.5.2]
- GBF35_27440: DoxX family membrane protein [K16937; EC 1.8.5.2]
